One subsystem of SRR9206226.asm1 (Gibbons-Lab/2021_microbiome_course_data), a genome-scale metabolic model of an organism or community that the file does not name: 3 reactions.
The model file names no subsystems; reactions are grouped by the subsystem or pathway that their identifiers have in BiGG, VMH, KEGG or MetaCyc, so a group may be only a fragment of its pathway.

- H2O [cytosol] + 4 UDPglucose [cytosol] → Cellulose (n=4 repeating units) [periplasm] + 4 H+ [cytosol] + 4 UDP [cytosol]. Cellulose synthase  UDP forming, no gene assigned.
- Cellulose (n=4 repeating units) + H2O → 2 Cellobiose in the periplasm. Endo 1 4 D glucanase cellolose, no gene assigned.
- Cellobiose + H2O → 2 D-Glucose in the periplasm. Beta glucosidase  periplasmic, no gene assigned.

Subsystem: Cell Envelope Biosynthesis, Cellulose Metabolism